One subsystem of AGORA2 Escherichia coli KTE20, a genome-scale metabolic model of Escherichia coli KTE20, version 2.01: 30 reactions and 52 genes.

1. 2-dehydro-3-deoxy-D-pentonate aldolase
   2-Dehydro-3-deoxy-L-pentonate ⇌ glycolaldehyde + Pyruvate  (cytosol)
   Genes: WP_001521703.1

2. 2-Dehydro-3-deoxy-D-fuconate glycolaldehyde
   2-Dehydro-3-deoxy-D-fuconate ⇌ (R)-lactaldehyde + Pyruvate  (cytosol)
   Genes: WP_001521703.1

3. lacaldehyde reductase (R-propane-1,2-diol forming), EC 1.1.1.77
   H+ + (R)-lactaldehyde + NADH ⇌ (R)-propane-1,2-diol + NAD+  (cytosol)
   Genes: WP_000013588.1 or WE7_RS17075

4. arabinose-5-phosphate isomerase, EC 5.3.1.13
   D-ribulose 5-phosphate(2-) ⇌ D-Arabinose 5-phosphate  (cytosol)
   Genes: (WE7_RS15735 or WE7_RS14480 or WE7_RS16970) or WE7_RS16820

5. ATP:D-arabinose 5-phosphotransferase
   D-Arabinose + ATP ⇌ ADP + D-Arabinose 5-phosphate + H+  (cytosol)
   Genes: WE7_RS11635

6. altronate hydrolase, EC 4.2.1.7
   D-Altronate → 2-Dehydro-3-deoxy-D-gluconate + H2O  (cytosol)
   Genes: WE7_RS14980 or WP_001199376.1

7. 2-dehydro-3-deoxygluconokinase, EC 2.7.1.178, 2.7.1.45
   2-Dehydro-3-deoxy-D-gluconate + ATP → 2-Dehydro-3-deoxy-D-gluconate 6-phosphate + ADP + H+  (cytosol)
   Genes: WE7_RS12855

8. 2-deoxy-D-gluconate 3-dehydrogenase
   2-Dehydro-3-deoxy-D-gluconate + NAD+ ⇌ 2,5-Diketo-3-deoxy-D-gluconate + H+ + NADH  (cytosol)
   Genes: WP_000603518.1 or WE7_RS16825

9. L-arabinose isomerase, EC 5.3.1.4
   L-arabinose ⇌ L-Ribulose  (cytosol)
   Genes: (WP_001520466.1 or WE7_RS25035) or (WE7_RS20715 or WP_001520587.1 or WE7_RS01285)

10. ATP:D-glucuronate 1-phosphotransferase
   ATP + D-glucuronate ⇌ 1-Phospho-alpha-D-glucuronate + ADP  (cytosol)
   Genes: WE7_RS17060

11. 2-deoxy-D-gluconate 3-dehydrogenase
   2-Deoxy-D-gluconate + NAD+ ⇌ 3-Dehydro-2-deoxy-D-gluconate + H+ + NADH  (cytosol)
   Genes: WP_000603518.1 or WE7_RS16825

12. D ribose aldose ketose isomerase
   D-ribose ⇌ D-ribulose  (cytosol)
   Genes: WE7_RS04150

13. L-Galactono-1,4-lactone:oxygen 3-oxidoreductase
   L-Galactono-1,4-lactone + O2 ⇌ L-ascorbate + Hydrogen peroxide + H+  (cytosol)
   Genes: WP_000853963.1

14. D-Galactono-1,4-lactone hydroxyacylhydrolase
   gamma-D-Galactonolactone + H2O ⇌ D-Galactonate + H+  (cytosol)
   Genes: WP_000635534.1

15. ATP:D-galacturonate 1-phosphotransferase
   ATP + D-Galacturonate ⇌ ADP + D-Galacturonate 1-phosphate  (cytosol)
   Genes: WP_001295424.1

16. glucuronate isomerase (D-glucuronate), EC 5.3.1.12
   D-glucuronate ⇌ D-Fructuronate  (cytosol)
   Genes: WP_000187442.1 or WE7_RS14975

17. Mannonate oxidoreductase, EC 1.1.1.57
   D-Mannonate + NAD+ ⇌ D-Fructuronate + H+ + NADH  (cytosol)
   Genes: (WE7_RS01760 or WE7_RS25715 or WE7_RS15370) or (WP_000208220.1 or WP_001335859.1)

18. glucuronate isomerase (D-galacturonate), EC 5.3.1.12
   D-Galacturonate ⇌ D-Tagaturonate  (cytosol)
   Genes: WP_000187442.1 or WE7_RS14975

19. tagaturonate reductase, EC 1.1.1.58
   D-Altronate + NAD+ ⇌ H+ + NADH + D-Tagaturonate  (cytosol)
   Genes: WE7_RS01890 or WP_001523308.1

20. 3-keto-L-gulonate 6-phosphate decarboxylase, EC 4.1.1.85
   3-keto-L-gulonate-6-phosphate + H+ → CO2 + L-Xylulose 5-phosphate  (cytosol)
   Genes: WE7_RS08620

21. L-ribulose-5-phosphate 3-epimerase, EC 5.1.3.22, 5.-.-.-
   L-Ribulose 5-phosphate ⇌ L-Xylulose 5-phosphate  (cytosol)
   Genes: 1169339.3.4436_38.peg or 1169339.3.5505_37.peg

22. D-mannonate hydrolyase, EC 4.2.1.8
   D-Mannonate → 2-Dehydro-3-deoxy-D-gluconate + H2O  (cytosol)
   Genes: WE7_RS25720 or WP_000438591.1

23. ATP:D-ribulose-5-phosphate 1-phosphotransferase, EC 2.7.1.19
   ATP + D-ribulose 5-phosphate(2-) ⇌ ADP + H+ + D-Ribulose 1,5-bisphosphate  (cytosol)
   Genes: WP_001274680.1 or WE7_RS25405

24. L-ribulose-phosphate 4-epimerase, EC 5.1.3.4
   L-Ribulose 5-phosphate ⇌ D-xylulose 5-phosphate(2-)  (cytosol)
   Genes: WP_000888679.1 or WE7_RS25040

25. Rhamnulokinase, EC 2.7.1.5
   ATP + L-xylulose ⇌ ADP + H+ + L-Xylulose 1-phosphate  (cytosol)
   Genes: WE7_RS10595 or WP_001521818.1

26. UDP-glucose 4,6-hydro-lyase (UDP-4-dehydro-6-deoxy-D-glucose-forming)
   UDPglucose ⇌ H2O + UDP-4-dehydro-6-deoxy-D-glucose  (cytosol)
   Genes: WP_000438591.1 or WE7_RS25720

27. UDPglucoseNAD+ oxidoreductase, EC 1.1.1.22
   H2O + 2 NAD+ + UDPglucose ⇌ 3 H+ + 2 NADH + UDP-D-glucuronate  (cytosol)
   Genes: WE7_RS15705 or WE7_RS20835 or WP_001305084.1 or WP_000704905.1

28. xylose isomerase, EC 5.3.1.5
   aldehydo-D-xylose ⇌ D-xylulose  (cytosol)
   Genes: (WP_001149573.1 or WE7_RS12645) or (WE7_RS09950 or WP_000789997.1)

29. 3-Dehydro-L-gulonate:NAD+ 2-oxidoreductase, EC 1.1.1.130
   3-dehydro-L-gulonate + NADP+ ⇌ (4R,5S)-4,5,6-trihydroxy-2,3-dioxohexanoate + H+ + NADPH  (cytosol)
   Genes: WE7_RS12595 or WE7_RS12595

30. 2,3 dioxo-L-gulonate reductase, EC 1.1.1.-
   (4R,5S)-4,5,6-trihydroxy-2,3-dioxohexanoate + H+ + NADH → 3-dehydro-L-gulonate + NAD+  (cytosol)
   Genes: WE7_RS12595 or WE7_RS12595

Genes: WP_001521703.1, WE7_RS12595, WE7_RS15735, WE7_RS14480, WE7_RS16970, WE7_RS16820, WE7_RS14980, WP_001199376.1, WE7_RS11635, WP_001520466.1, WE7_RS25035, WE7_RS20715, WP_001520587.1, WE7_RS01285, WE7_RS12855, WP_000603518.1, WE7_RS16825, WE7_RS17060, WE7_RS04150, WP_000853963.1, WP_000635534.1, WP_001295424.1, WP_000187442.1, WE7_RS14975, WE7_RS08620, WP_000013588.1, WE7_RS17075, WE7_RS01760, WE7_RS25715, WE7_RS15370, WP_000208220.1, WP_001335859.1, WE7_RS25720, WP_000438591.1, WP_001274680.1, WE7_RS25405, 1169339.3.4436_38.peg, 1169339.3.5505_37.peg, WP_000888679.1, WE7_RS25040, WE7_RS10595, WP_001521818.1, WE7_RS01890, WP_001523308.1, WE7_RS15705, WE7_RS20835, WP_001305084.1, WP_000704905.1, WP_001149573.1, WE7_RS12645, WE7_RS09950, WP_000789997.1

Subsystem: Pentose and glucuronate interconversions